One subsystem of AGORA2 Helicobacter pylori MALT, a genome-scale metabolic model of Helicobacter pylori MALT, version 2.01: 8 reactions and 7 genes.
Reactions are grouped by the subsystem they have in other AGORA2 strains.

1. 8-amino-7-oxononanoate synthase, EC 2.3.1.47
   L-alanine + H+ + Pimeloyl-CoA <=> 8-Amino-7-oxononanoate + CO2 + CoA  (cytoplasm)

2. adenosylmethionine-8-amino-7-oxononanoate transaminase, EC 2.6.1.62
   8-Amino-7-oxononanoate + S-Adenosyl-L-methionine <=> S-Adenosyl-4-methylthio-2-oxobutanoate + 7,8-Diaminononanoate  (cytoplasm)
   Genes: 1200324.3.738.peg

3. dethiobiotin synthase, EC 6.3.3.3
   ATP + CO2 + 7,8-Diaminononanoate => ADP + Dethiobiotin + 3 H+ + phosphate  (cytoplasm)
   Genes: 1200324.3.255.peg

4. Biotin synthase, EC 2.8.1.6
   S-Adenosyl-L-methionine + Dethiobiotin + Sulfur => Biotin + 5-Deoxyadenosine + H+ + L-methionine  (cytoplasm)
   Genes: 1200324.3.1127.peg

5. Biotin sulfoxide reductase, EC 1.-.-.-
   d-biotin d-sulfoxide + H+ + NADH => Biotin + H2O + NAD+  (cytoplasm)
   Genes: A607_RS06010

6. Biotin sulfoxide reductase, EC 1.-.-.-
   d-biotin d-sulfoxide + H+ + NADPH => Biotin + H2O + NADP+  (cytoplasm)
   Genes: A607_RS06010

7. biotin-carboxyl-carrier-protein:carbon-dioxide ligase (ADP-forming)
   Holocarboxylase (biotin covalent bound to Lys residue of apoC) + ATP + Bicarbonate => ADP + Carboxybiotin-carboxyl-carrier protein + H+ + phosphate  (cytoplasm)
   Genes: A607_RS06195 and unknown genes and A607_RS06200

8. Malonyl-CoA methyltransferase BioC, EC 2.1.1.197
   S-Adenosyl-L-methionine + Malonyl-CoA => S-Adenosyl-L-homocysteine + Malonyl-CoA methyl ester  (cytoplasm)
   Genes: 1200324.3.992_2.peg

Genes: 1200324.3.738.peg, A607_RS06010, A607_RS06195, A607_RS06200, 1200324.3.1127.peg, 1200324.3.255.peg, 1200324.3.992_2.peg

Subsystem: Biotin metabolism